# Nicotinate and nicotinamide metabolism - Clostridioides difficile R20291
KEGG pathway cdl00760
Organism: Clostridioides difficile R20291 (Prokaryotes > Bacteria > Clostridia > Clostridioides)
Derived from the reference map by orthology, which does not show that the pathway is active here.
Class: Metabolism > Metabolism of cofactors and vitamins

NAD biosynthesis, aspartate => quinolinate => NAD (module M00115, complete in this genome):
(1) L-Aspartate => Iminoaspartate. L-Aspartate + Oxygen <=> Iminoaspartate + Hydrogen peroxide (R00481, EC 1.4.3.16). Catalysed by L-aspartate oxidase: nadB (CDR20291_2258).
(2) Iminoaspartate => Quinolinate. Quinolinate + 2 H2O + Orthophosphate <=> Iminoaspartate + Glycerone phosphate (R04292, EC 2.5.1.72). Catalysed by quinolinate synthase: nadA (CDR20291_2259).
(3) Quinolinate => Nicotinate D-ribonucleotide. Nicotinate D-ribonucleotide + Diphosphate + CO2 <=> Quinolinate + 5-Phospho-alpha-D-ribose 1-diphosphate (R03348, EC 2.4.2.19). Catalysed by nicotinate-nucleotide pyrophosphorylase (carboxylating): nadC (CDR20291_2257).
(4) Nicotinate D-ribonucleotide <=> Deamino-NAD+. ATP + Nicotinate D-ribonucleotide <=> Diphosphate + Deamino-NAD+ (R03005, EC 2.7.7.18). Catalysed by nicotinate-nucleotide adenylyltransferase: nadD (CDR20291_2413).
(5) Deamino-NAD+ => NAD+. ATP + Deamino-NAD+ + Ammonia <=> AMP + Diphosphate + NAD+ (R00189, EC 6.3.1.5). Catalysed by NAD+ synthase: nadE (CDR20291_0725).

Further reactions:
* Nicotinate D-ribonucleotide <=> Nicotinate. Nicotinate D-ribonucleotide + Diphosphate + ADP + Orthophosphate <=> Nicotinate + 5-Phospho-alpha-D-ribose 1-diphosphate + ATP + H2O + H+ (R01724, EC 6.3.4.21). Catalysed by nicotinate phosphoribosyltransferase: CDR20291_3378.
* Nicotinate D-ribonucleotide => Nicotinate D-ribonucleoside. Nicotinate D-ribonucleotide + H2O <=> Nicotinate D-ribonucleoside + Orthophosphate (R03346, EC 3.1.3.5). Catalysed by 5'-nucleotidase / UDP-sugar diphosphatase: CDR20291_2424.
* Nicotinate D-ribonucleoside <=> Nicotinate. Nicotinate D-ribonucleoside + Orthophosphate <=> Nicotinate + alpha-D-Ribose 1-phosphate + H+ (R02295, EC 2.4.2.1). Catalysed by purine-nucleoside phosphorylase: deoD (CDR20291_1062).
* Nicotinamide D-ribonucleotide <=> NAD+. ATP + Nicotinamide D-ribonucleotide <=> Diphosphate + NAD+ (R00137, EC 2.7.7.18). Catalysed by nicotinate-nucleotide adenylyltransferase: nadD.
* NAD+ => NADP+. ATP + NAD+ <=> ADP + NADP+ (R00104, EC 2.7.1.23). Catalysed by NAD+ kinase: CDR20291_0905.
* NAD+ => Nicotinamide. NAD+ + Histone N6-acetyl-L-lysine + H2O <=> Nicotinamide + Histone-L-lysine + O-Acetyl-ADP-ribose + H+ (R10633, EC 2.3.1.286). Catalysed by NAD-dependent protein deacetylase/lipoamidase: CDR20291_1144.
* NAD+ => Nicotinamide. NAD+ + Protein N6-acetyl-L-lysine + H2O <=> Nicotinamide + Protein lysine + O-Acetyl-ADP-ribose + H+ (R10634, EC 2.3.1.286). Catalysed by NAD-dependent protein deacetylase/lipoamidase: CDR20291_1144.
* Nicotinamide D-ribonucleotide => Nicotinamide-beta-riboside. Nicotinamide D-ribonucleotide + H2O <=> Nicotinamide-beta-riboside + Orthophosphate (R02323, EC 3.1.3.5). Catalysed by 5'-nucleotidase / UDP-sugar diphosphatase: CDR20291_2424.
* Nicotinamide-beta-riboside <=> Nicotinamide. Nicotinamide-beta-riboside + Orthophosphate <=> Nicotinamide + alpha-D-Ribose 1-phosphate (R02294, EC 2.4.2.1). Catalysed by purine-nucleoside phosphorylase: deoD.

Compounds on the reference map, across all species:
NAD+; NADP+; Pyruvate; Succinate; L-Aspartate; Glycerone phosphate; Fumarate; Nicotinamide; Propanoate; Succinate semialdehyde; Nicotinate; 4-Aminobutanoate; Nicotinamide D-ribonucleotide; Nicotine; Deamino-NAD+; 2,3-Dimethylmaleate; 6-Hydroxynicotinate; (S)-6-Hydroxynicotine; 2,5-Dihydroxypyridine; Nicotinate D-ribonucleotide; 6-Hydroxypseudooxynicotine; Maleic acid; Maleamate; Methylitaconate; 1-Methylnicotinamide; 2-Methyleneglutarate; (R)-6-Hydroxynicotine; 2,6-Dihydroxypyridine; Nicotinamide-beta-riboside; 2,3,6-Trihydroxypyridine; (2R,3S)-2,3-Dimethylmalate; Quinolinate; 6-Oxo-1,4,5,6-tetrahydronicotinate; Nicotinurate; Iminoaspartate; Nicotinate D-ribonucleoside; N1-Methyl-2-pyridone-5-carboxamide; N1-Methyl-4-pyridone-5-carboxamide; 1-Methylpyrrolinium; 2,6-Dihydroxynicotinate; 2,6-Dihydroxypseudooxynicotine; 4-Methylaminobutyrate; 2,6-Dihydroxy-N-methylmyosmine; Blue pigment; 2-Formylglutarate; (R)-Nicotine; (S)-2-(Hydroxymethyl)glutarate; N-Formylmaleamic acid; 4-Oxo-1-(3-pyridyl)-1-butanone; 3-Succinoylpyridine; 6-Hydroxy-3-succinoylpyridine; Pseudooxynicotine; 3,3'-Bipyridine-2,2',5,5',6,6'-hexol; 5-(N-Methyl-4,5-dihydro-1H-pyrrol-2-yl)pyridin-2-ol; N-Methylmyosmine

Modules complete in this genome:
* NAD biosynthesis, aspartate => quinolinate => NAD (M00115)

Related pathways:
* Citrate cycle (TCA cycle); Alanine, aspartate and glutamate metabolism; Tryptophan metabolism; Pyruvate metabolism; C5-Branched dibasic acid metabolism
